Cardiolipin Biosynthesis CL(16:0/16:1(9Z)/16:1(11Z)/20:1(11Z)) (SMP0011672, PW012530)

Organism: Saccharomyces cerevisiae
Category: Metabolic

Description
The biosynthesis of cardiolipin (CL) begins in the endoplasmic reticulum. Glycerone phosphate interacts with an NADPH resulting in the release of NADP and glycerol 3-phosphate. Glycerol 3-phosphate reacts with glycerol-3-phosphate O-acyltransferase resulting in the release of 1-acyl-sn-glycerol 3-phosphate (lysophosphatidic acid or LysoPA). The resulting compound reacts with an acyl-CoA via lysophosphatidate acyltransferase, resulting in the release of a phosphatidic acid (PA or 1,2-diacyl-sn-glycerol 3-phosphate). Phosphatidic acid is transported to the mitochondrial outer membrane. Once in, it gets transported into the mitochondrial inner membrane. The phosphatidic acid reacts with cytidine triphosphate through a phosphatidate cytidyltransferase resulting in the release of a CDP-diacylglycerol (CDP-DG). The resulting compound reacts with a glycerol 3-phosphate through a CDP-diacylglycerol-glycerol-3-phosphate 3-phosphatidyltransferase resulting in the release of cytidine monophosphate and phosphatidylglycerophosphate (PGP). PGP reacts with phosphatidylglycerophosphatase GEP4 resulting in the release of phosphatidylglycerol (PG). PG reacts with a CDP-DG through a cardiolipin synthase resulting in the release of CL and cytidine monophosphate. Cardiolipin remodelling begins with the removal of an acyl chain to form 1-monolysocardiolipin (1-MLCL) via the lipase Cld1p. This is followed by the enzyme Taz1p transferring an acyl chain from a phospholipid (e.g. phosphatidylcholine) to reform cardiolipin.

Reactions
1. Hydrogen Ion + Glycerone phosphate + NADPH => NADP + Glycerol 3-phosphate
2. (2E)-Hexadecenoyl-CoA + Glycerol 3-phosphate => Coenzyme A + 1-palmitoylglycerol 3-phosphate; catalyst: Glycerol-3-phosphate O-acyltransferase (GPT2, SCT1)
3. Palmityl-CoA + 1-palmitoylglycerol 3-phosphate => Coenzyme A + PA(16:0/16:1(9Z)); catalyst: oleoyl-CoA: lysophosphatidate acyltransferase (LOA1, ALE1, TGL4, SLC1, TGL5)
4. Transport: PA(16:0/16:1(9Z)) [Mitochondrial Outer Membrane] => PA(16:0/16:1(9Z)) [Inner Membrane]; transporter: Ups1/Mdm35p heterodimer (UPS1, MDM35)
5. Transport: PA(16:0/16:1(9Z)) [Endoplasmic Reticulum] => PA(16:0/16:1(9Z)) [Mitochondrial Outer Membrane]; transporter: ERMES COMPLEX (MMM1, MDM12, MDM10, MDM34)
6. PA(16:0/16:1(9Z)) + Cytidine triphosphate + Hydrogen Ion => CDP-DG(16:0/16:1(9Z)) + Pyrophosphate; catalyst: Phosphatidate cytidylyltransferase (CDS1, TAM41); EC 2.7.7.41
7. CDP-DG(16:0/16:1(9Z)) + Glycerol 3-phosphate => PGP(16:0/16:1(9Z)) + Cytidine monophosphate + Hydrogen Ion; catalyst: CDP-diacylglycerol--glycerol-3-phosphate 3-phosphatidyltransferase (PGS1); EC 2.7.8.5
8. PGP(16:0/16:1(9Z)) + Water => PG(16:0/16:1(9Z)) + Phosphate; catalyst: Phosphatidylglycerophosphatase GEP4, mitochondrial (GEP4); EC 3.1.3.27
9. PG(16:0/16:1(9Z)) + CDP-DG(16:1(11Z)/20:1(11Z)) => Cytidine monophosphate + CL(16:0/16:1(9Z)/16:1(11Z)/20:1(11Z)) + Hydrogen Ion; catalyst: Cardiolipin synthase (CMP-forming) (CRD1); EC 2.7.8.41
10. CL(16:0/16:1(9Z)/16:1(11Z)/20:1(11Z)) => CL(16:0/16:1(9Z)/16:1(11Z)/20:1(11Z)) (the change is not specified)
11. CL(16:0/16:1(9Z)/16:1(11Z)/20:1(11Z)) => 1-MLCL(0:0/16:0/16:0/16:0); catalyst: lipase Cldp1 (CENPK1137D_3078)
12. 1-MLCL(0:0/16:0/16:0/16:0) => 2-MLCL(16:0/16:0/16:0/0:0)
13. 2-MLCL(16:0/16:0/16:0/0:0) => 2-MLCL(16:0/16:0/16:0/0:0) (the change is not specified)
14. 2-MLCL(16:0/16:0/16:0/0:0) => CL(16:0/16:1(9Z)/16:1(11Z)/20:1(11Z)); catalyst: transacylase Taz1p (CENPK1137D_1833)

Proteins
Glycerol-3-phosphate O-acyltransferase 2 (GPT2, P36148); Glycerol-3-phosphate O-acyltransferase 1 (SCT1, P32784); acyl-CoA:lyso-phospholipid acyltransferase (ALE1, Q08548); Probable 1-acyl-sn-glycerol-3-phosphate acyltransferase (SLC1, P33333); Lipase 4 (TGL4, P36165); Lysophosphatidic acid:oleoyl-CoA acyltransferase 1 (LOA1, Q06508); Lipase 5 (TGL5, Q12043); CDP-diacylglycerol--glycerol-3-phosphate 3-phosphatidyltransferase (PGS1, P25578); Phosphatidate cytidylyltransferase, mitochondrial (TAM41, P53230); Phosphatidylglycerophosphatase GEP4, mitochondrial (GEP4, P38812); Protein UPS1, mitochondrial (UPS1, Q05776); Mitochondrial distribution and morphology protein 34 (MDM34, P53083); Phosphatidate cytidylyltransferase (CDS1, P38221); Mitochondrial distribution and morphology protein 35 (MDM35, O60200); Maintenance of mitochondrial morphology protein 1 (MMM1, P41800); Mitochondrial distribution and morphology protein 10 (MDM10, P18409); Mitochondrial distribution and morphology protein 12 (MDM12, Q92328); Cardiolipin synthase (CMP-forming) (CRD1, Q07560); lipase Cldp1 (CENPK1137D_3078, N1P9W4); transacylase Taz1p (CENPK1137D_1833, N1NWI7)

Metabolites
(2E)-Hexadecenoyl-CoA; 1-MLCL(0:0/16:0/16:0/16:0); 1-palmitoylglycerol 3-phosphate; 2-MLCL(16:0/16:0/16:0/0:0); CDP-DG(16:0/16:1(9Z)); CDP-DG(16:1(11Z)/20:1(11Z)); CL(16:0/16:1(9Z)/16:1(11Z)/20:1(11Z)); Coenzyme A; Cytidine monophosphate; Cytidine triphosphate; Glycerol 3-phosphate; Glycerone phosphate; Hydrogen Ion; NADP; NADPH; PA(16:0/16:1(9Z)); PG(16:0/16:1(9Z)); PGP(16:0/16:1(9Z)); Palmityl-CoA; Phosphate; Pyrophosphate; Water

References
PMID 24184646